Fatty acid elongation in an organism or community that the file does not name
Subsystem of SAG_AB141P03_SEED_model (celawson87/reverseEcology), a genome-scale metabolic model of an organism or community that the file does not name. It holds 18 reactions and 2 genes.
The model file names no subsystems; reactions are grouped by the subsystem or pathway that their identifiers have in BiGG, VMH, KEGG or MetaCyc, so a group may be only a fragment of its pathway.

1. (S)-3-Hydroxytetradecanoyl-CoA hydro-lyase (rxn03241_c0), EC 4.2.1.74
   (S)-3-Hydroxytetradecanoyl-CoA <-> H2O + (2E)-Tetradecenoyl-CoA  (cytosol_0)
   Genes: kb|g.236179.CDS.486

2. Lauroyl-CoA:acetyl-CoA C-acyltransferase (rxn06510_c0), EC 2.3.1.16
   Lauroyl-CoA + Acetyl-CoA <-> CoA + 3-Oxotetradecanoyl-CoA  (cytosol_0)
   Genes: kb|g.236179.CDS.485

3. (S)-3-Hydroxytetradecanoyl-CoA:NAD+ oxidoreductase (rxn06777_c0), EC 1.1.1.35
   NAD + (S)-3-Hydroxytetradecanoyl-CoA <-> H+ + NADH + 3-Oxotetradecanoyl-CoA  (cytosol_0)
   Genes: unknown gene and kb|g.236179.CDS.486

4. (S)-Hydroxydecanoyl-CoA:NAD+ oxidoreductase (rxn03244_c0), EC 1.1.1.35
   (S)-Hydroxydecanoyl-CoA + NAD <-> H+ + NADH + 3-Oxodecanoyl-CoA  (cytosol_0)
   Genes: unknown gene and kb|g.236179.CDS.486

5. Octanoyl-CoA:acetyl-CoA C-acyltransferase (rxn02680_c0), EC 2.3.1.16
   Octanoyl-CoA + Acetyl-CoA <-> 3-Oxodecanoyl-CoA + CoA  (cytosol_0)
   Genes: kb|g.236179.CDS.485

6. (S)-Hydroxydecanoyl-CoA hydro-lyase (rxn03245_c0), EC 4.2.1.74
   (S)-Hydroxydecanoyl-CoA <-> H2O + (2E)-Decenoyl-CoA  (cytosol_0)
   Genes: kb|g.236179.CDS.486

7. (S)-3-Hydroxydodecanoyl-CoA hydro-lyase (rxn02911_c0), EC 4.2.1.74
   (S)-3-Hydroxydodecanoyl-CoA <-> (2E)-Dodecenoyl-CoA + H2O  (cytosol_0)
   Genes: kb|g.236179.CDS.486

8. Hexanoyl-CoA:acetyl-CoA C-acyltransferase (rxn03248_c0), EC 2.3.1.16
   Hexanoyl-CoA + Acetyl-CoA <-> 3-Oxooctanoyl-CoA + CoA  (cytosol_0)
   Genes: kb|g.236179.CDS.485

9. (S)-Hydroxyoctanoyl-CoA:NAD+ oxidoreductase (rxn03246_c0), EC 1.1.1.35
   (S)-Hydroxyoctanoyl-CoA + NAD <-> H+ + NADH + 3-Oxooctanoyl-CoA  (cytosol_0)
   Genes: unknown gene and kb|g.236179.CDS.486

10. (S)-3-Hydroxyhexadecanoyl-CoA:NAD+ oxidoreductase (rxn03239_c0), EC 1.1.1.35
   NAD + (S)-3-Hydroxyhexadecanoyl-CoA <-> H+ + 3-Oxopalmitoyl-CoA + NADH  (cytosol_0)
   Genes: unknown gene and kb|g.236179.CDS.486

11. myristoyl-CoA:acetylCoA C-myristoyltransferase (rxn02804_c0), EC 2.3.1.16
   Myristoyl-CoA + Acetyl-CoA <-> 3-Oxopalmitoyl-CoA + CoA  (cytosol_0)
   Genes: kb|g.236179.CDS.485

12. (S)-3-Hydroxydodecanoyl-CoA:NAD+ oxidoreductase (rxn03242_c0), EC 1.1.1.35
   (S)-3-Hydroxydodecanoyl-CoA + NAD <-> H+ + NADH + 3-Oxododecanoyl-CoA  (cytosol_0)
   Genes: unknown gene and kb|g.236179.CDS.486

13. Decanoyl-CoA:acetyl-CoA C-acyltransferase (rxn03243_c0), EC 2.3.1.16
   Decanoyl-CoA + Acetyl-CoA <-> 3-Oxododecanoyl-CoA + CoA  (cytosol_0)
   Genes: kb|g.236179.CDS.485

14. (S)-Hydroxyhexanoyl-CoA hydro-lyase (rxn03250_c0), EC 4.2.1.74
   (S)-Hydroxyhexanoyl-CoA <-> H2O + (2E)-Hexenoyl-CoA  (cytosol_0)
   Genes: kb|g.236179.CDS.486

15. Acetyl-CoA:acetyl-CoA C-acetyltransferase (rxn00874_c0), EC 2.3.1.16
   Butyryl-CoA + Acetyl-CoA <-> CoA + 3-Oxohexanoyl-CoA  (cytosol_0)
   Genes: kb|g.236179.CDS.485

16. (S)-Hydroxyhexanoyl-CoA:NAD+ oxidoreductase (rxn03249_c0), EC 1.1.1.35
   NAD + (S)-Hydroxyhexanoyl-CoA <-> H+ + NADH + 3-Oxohexanoyl-CoA  (cytosol_0)
   Genes: unknown gene and kb|g.236179.CDS.486

17. (S)-3-Hydroxyhexadecanoyl-CoA hydro-lyase (rxn03240_c0), EC 4.2.1.74
   (S)-3-Hydroxyhexadecanoyl-CoA <-> (2E)-Hexadecenoyl-CoA + H2O  (cytosol_0)
   Genes: kb|g.236179.CDS.486

18. (S)-Hydroxyoctanoyl-CoA hydro-lyase (rxn03247_c0), EC 4.2.1.74
   (S)-Hydroxyoctanoyl-CoA <-> H2O + (2E)-Octenoyl-CoA  (cytosol_0)
   Genes: kb|g.236179.CDS.486

Genes: kb|g.236179.CDS.486, kb|g.236179.CDS.485